Model Exported from COBRA Toolbox (emilpaulitz/PCM): Thiamine metabolism
Organism: Arabidopsis thaliana
15 reactions and 9 genes.

1. 2-Formamido-5-phospo-ribosyl acetamide cyclo-ligase, EC 6.3.3.1
   Adenosine 5-triphosphate + 5-phosphoribosyl-N-formyl glycineamidine => Adenosine 5-diphosphate + Orthophosphate + H+, proton + 5-Aminoimidazole ribonucleotide  (chloroplast)
   Genes: T459_00494 or lcl_AYRZ02000001.1_prot_PHT92612.1_494

2. 2-methyl-4-amino-5-hydroxymethylpyrimidine-diphosphate:4-methyl-5-(2-phosphoethyl)-thiazole 2-methyl-4-aminopyridine-5-methenyltransferase, EC 2.5.1.3
   H+, proton + 4-Amino-5-hydroxymethyl-2-methylpyrimidine diphosphate + 4-Methyl-5-(2-phosphooxyethyl)thiazole => Diphosphate, Pyrophosphate + Thiamin monophosphate  (chloroplast)
   Genes: TH1 [At1g22940]
   Note: Imported from aragem model, gpr from Uniprot

3. 2-methyl-4-amino-5-hydroxymethylpyrimidine-diphosphate:2-(2-carboxy-4-methylthiazol-5-yl)ethyl phosphate 2-methyl-4-aminopyrimidine-5-methenyltransferase, EC 2.5.1.3
   4-Amino-5-hydroxymethyl-2-methylpyrimidine diphosphate + 2-(2-Carboxy-4-methylthiazol-5-yl)ethyl phosphate <=> CO2, carbon dioxide + Diphosphate, Pyrophosphate + H+, proton + Thiamin monophosphate  (chloroplast)
   Genes: TH1 [At1g22940]

4. ATP:4-amino-5-hydroxymethyl-2-methylpyrimidine 5-phosphotransferase, EC 2.7.1.49
   Adenosine 5-triphosphate + H+, proton + 4-Amino-5-hydroxymethyl-2-methylpyrimidine => Adenosine 5-diphosphate + 4-Amino-2-methyl-5-(phosphooxymethyl)pyrimidine  (chloroplast)
   Genes: TH1 [At1g22940]
   Note: Imported from aragem model, gpr from Uniprot

5. ATP:4-amino-2-methyl-5-phosphomethylpyrimidine phosphotransferase, EC 2.7.4.7
   Adenosine 5-triphosphate + 4-Amino-2-methyl-5-(phosphooxymethyl)pyrimidine => Adenosine 5-diphosphate + 2 H+, proton + 4-Amino-5-hydroxymethyl-2-methylpyrimidine diphosphate  (chloroplast)
   Genes: A0A0B2SKQ5
   Note: Imported from aragem model, gpr from Uniprot

6. 5-amino-1-(5-phospho-D-ribosyl)imidazole formate-lyase (decarboxylating, 4-amino-2-methyl-5-phosphomethylpyrimidine-forming), EC 4.1.99.17
   S-Adenosylmethionine + 5-Aminoimidazole ribonucleotide <=> Formate + L-Methionine + H+, proton + 5'-Deoxyadenosine + 4-Amino-2-methyl-5-(phosphooxymethyl)pyrimidine + CO  (chloroplast)
   Genes: THIC [At2g29630]

7. NAD+:glycine ADP-D-ribosyltransferase (dehydroalanine-producing), EC 2.4.2.60
   NAD+ + Glycine + H+, proton + [Protein]-L-cysteine => 3 H2O, water + ADP-5-ethyl-4-methylthiazole-2-carboxylate + Nicotinamide + [Protein]-dehydroalanine  (chloroplast)
   Genes: THI1 [At5g54770]

8. thiamin monophosphate phosphohydrolase, EC 3.1.3.1, 3.1.3.100, 3.1.3.2
   H2O, water + Thiamin monophosphate => Orthophosphate + Thiamine  (chloroplast)
   Note: Imported from aragem model, gpr from Uniprot

9. ATP:thiamine diphosphotransferase, EC 2.7.6.2
   Adenosine 5-triphosphate + Thiamine => Adenosine 5-monophosphate + ThPP, Thiamine pyrophosphate + H+, proton  (chloroplast)
   Genes: GRMZM2G031461_T01.CDS
   Note: Evidence and GPR from Uniprot or BRENDA

10. R10711
   H2O, water + ADP-5-ethyl-4-methylthiazole-2-carboxylate <=> Adenosine 5-monophosphate + 2 H+, proton + 2-(2-Carboxy-4-methylthiazol-5-yl)ethyl phosphate  (chloroplast)
   Genes: THI1 [At5g54770]

11. unknown reaction; added to make thiamine phostphate biosynthesis possible
   H+, proton + Hydrosulfide + [Protein]-dehydroalanine => [Protein]-L-cysteine  (chloroplast)

12. thiamin diphosphate phosphohydrolase, EC 3.6.1.15
   H2O, water + ThPP, Thiamine pyrophosphate <=> Orthophosphate + H+, proton + Thiamin monophosphate  (chloroplast)
   Genes: unknown gene
   Note: Enzyme unknown. Rxn required for thiamine metabolism

13. ATP:thiamin-phosphate phosphotransferase, EC 2.7.4.16
   Adenosine 5-triphosphate + Thiamin monophosphate => Adenosine 5-diphosphate + ThPP, Thiamine pyrophosphate  (chloroplast)
   Genes: unknown gene
   Note: Evidence and GPR from Uniprot or BRENDA

14. thiamin hydrolase, EC 3.5.99.2
   H2O, water + Thiamine => H+, proton + 4-Amino-5-hydroxymethyl-2-methylpyrimidine + 5-(2-Hydroxyethyl)-4-methylthiazole  (chloroplast)
   Genes: unknown gene
   Note: Evidence and GPR from Uniprot or BRENDA

15. ATP:4-methyl-5-(2-hydroxyethyl)thiazole 2-phosphotransferase, EC 2.7.1.50
   Adenosine 5-triphosphate + 5-(2-Hydroxyethyl)-4-methylthiazole => Adenosine 5-diphosphate + H+, proton + 4-Methyl-5-(2-phosphooxyethyl)thiazole  (chloroplast)
   Genes: GRMZM2G018375_T01.CDS or GRMZM2G018375_T02.CDS
   Note: Evidence and GPR from Uniprot or BRENDA